Amino sugar and nucleotide sugar metabolism in Clostridioides difficile 630
Subsystem of Clostridium difficile 630 (csbl/Jenior_CdifficileGENRE_2021), a genome-scale metabolic model of Clostridioides difficile 630. It holds 8 reactions and 6 genes.
The model file names no subsystems; reactions are grouped by the subsystem or pathway that their identifiers have in BiGG, VMH, KEGG or MetaCyc, so a group may be only a fragment of its pathway.

- Neu5Ac <-> Pyruvate + N-Acetyl-D-mannosamine in the cytosol. N-Acetylneuraminate pyruvate-lyase (N-acetyl-D-mannosamine-forming) (EC 2.7.1.59, 4.1.3.3, 4.2.1.66), encoded by 272563.8.peg.2355 or 272563.8.peg.2355.
- UDP + N-Acetyl-D-mannosamine -> H2O + UDP-N-acetylglucosamine in the cytosol. UDP-N-acetyl-D-glucosamine 2-epimerase (EC 3.2.1.183, 5.1.3.14), encoded by 272563.8.peg.1085.
- UDP-N-acetylglucosamine <-> UDP-N-acetyl-D-mannosamine in the cytosol. UDP-N-acetyl-D-glucosamine 2-epimerase (EC 5.1.3.14), encoded by 272563.8.peg.1085.
- UDP-N-acetylglucosamine + Phosphoenolpyruvate <-> Phosphate + UDP-N-acetylglucosamine enolpyruvate in the cytosol. Phosphoenolpyruvate:UDP-N-acetyl-D-glucosamine 1-carboxyvinyl-transferase (EC 2.5.1.7), encoded by 272563.8.peg.139.
- NADP + UDP-MurNAc <-> NADPH + H+ + UDP-N-acetylglucosamine enolpyruvate in the cytosol. UDP-N-acetylmuramate:NADP+ oxidoreductase (EC 1.1.1.158, 1.3.1.98), encoded by 272563.8.peg.3565.
- UTP + N-Acetyl-D-glucosamine1-phosphate <-> PPi + UDP-N-acetylglucosamine in the cytosol. UTP:N-acetyl-alpha-D-glucosamine-1-phosphate uridylyltransferase (EC 2.7.7.23), no gene assigned.
- N-Acetyl-D-glucosamine 6-phosphate <-> N-Acetyl-D-glucosamine1-phosphate in the cytosol. N-Acetyl-D-glucosamine 1-phosphate 1,6-phosphomutase (EC 5.4.2.3), encoded by 272563.8.peg.1282.
- H2O + N-Acetyl-D-glucosamine 6-phosphate <-> Acetate + D-Glucosamine phosphate in the cytosol. N-Acetyl-D-glucosamine-6-phosphate amidohydrolase (EC 3.5.1.25), encoded by 272563.8.peg.1061.

Genes: 272563.8.peg.2355, 272563.8.peg.1085, 272563.8.peg.1282, 272563.8.peg.3565, 272563.8.peg.139, 272563.8.peg.1061